One subsystem of bin_134 (David-Lee86/min-com-choc), a genome-scale metabolic model of an organism or community that the file does not name: 21 reactions and 39 genes.

- a tRNAAla + L-alanine + ATP -> an L-alanyl-[tRNAAla] + diphosphate + AMP in the cytosol. ALANINE--TRNA-LIGASE-RXN, encoded by (bin_134_contig242_3331_4551_+) or (bin_134_contig12_189_518_-) or (bin_134_contig12_2855_3367_-) or (bin_134_contig12_28_186_-) or (bin_134_contig12_1666_1824_-) or (bin_134_contig12_2239_2793_-) or (bin_134_contig12_1844_2014_-) or (bin_134_contig12_989_1144_-) or (bin_134_contig12_754_960_-).
- a tRNAPro + L-proline + ATP -> an L-prolyl-[tRNAPro] + diphosphate + AMP in the cytosol. L-proline:tRNAPro ligase (AMP-forming), encoded by (bin_134_contig119_965_1738_+) or (bin_134_contig207_2411_4144_-) or (bin_134_contig119_1771_2433_+).
- a tRNACys + L-cysteine + ATP -> an L-cysteinyl-[tRNACys] + diphosphate + AMP in the cytosol. CYSTEINE--TRNA-LIGASE-RXN, no gene assigned.
- a tRNAIle + L-isoleucine + ATP -> an L-isoleucyl-[tRNAIle] + diphosphate + AMP in the cytosol. ISOLEUCINE--TRNA-LIGASE-RXN, no gene assigned.
- a tRNAVal + L-valine + ATP -> an L-valyl-[tRNAVal] + diphosphate + AMP in the cytosol. L-valine:tRNAVal ligase (AMP-forming), no gene assigned.
- tRNAAsn + L-asparagine + ATP -> an L-asparaginyl-[tRNAAsn] + diphosphate + AMP in the cytosol. ASPARAGINE--TRNA-LIGASE-RXN, no gene assigned.
- tRNAasp + L-aspartate + ATP -> an L-aspartyl-[tRNAasp] + diphosphate + AMP in the cytosol. ASPARTATE--TRNA-LIGASE-RXN, no gene assigned.
- a tRNAThr + L-threonine + ATP -> an L-threonyl-[tRNAThr] + diphosphate + AMP in the cytosol. L-threonine:tRNAThr ligase (AMP-forming), no gene assigned.
- a tRNAser + L-serine + ATP -> an L-seryl-[tRNAser] + diphosphate + AMP in the cytosol. L-serine:tRNASer ligase (AMP-forming), no gene assigned.
- a tRNAGly + glycine + ATP -> a glycyl-[tRNAGly] + diphosphate + AMP in the cytosol. GLYCINE--TRNA-LIGASE-RXN, no gene assigned.
- a tRNAGln + L-glutamine + ATP -> an L-glutaminyl-[tRNAGln] + diphosphate + AMP in the cytosol. GlnRS, encoded by (bin_134_contig191_3794_4060_+) or (bin_134_contig191_4141_4554_+) or (bin_134_contig191_3082_3291_+) or (bin_134_contig191_2533_3003_+) or (bin_134_contig191_2189_2395_+).
- a tRNAArg + L-arginine + ATP -> an L-arginyl-[tRNAArg] + diphosphate + AMP in the cytosol. ARGININE--TRNA-LIGASE-RXN, encoded by (bin_134_contig403_6667_7053_-) or (bin_134_contig403_7152_7313_-) or (bin_134_contig403_7342_7578_-) or (bin_134_contig403_8265_8474_-) or (bin_134_contig403_7588_7833_-) or (bin_134_contig403_7960_8190_-).
- a tRNATyr + L-tyrosine + ATP -> an L-tyrosyl-[tRNATyr] + diphosphate + AMP in the cytosol. L-tyrosine:tRNATyr ligase (AMP-forming), encoded by bin_134_contig49_5086_6288_+.
- L-tryptophan + a tRNATrp + ATP -> AMP + diphosphate + an L-tryptophanyl-[tRNATrp] in the cytosol. L-tryptophan-tRNATrp ligase (AMP-forming), encoded by (bin_134_contig637_219_482_+) or (bin_134_contig637_1041_1190_+).
- a tRNAPhe + L-phenylalanine + ATP -> an L-phenylalanyl-[tRNAPhe] + diphosphate + AMP in the cytosol. L-phenylalanine:tRNAPhe ligase (AMP-forming), encoded by bin_134_contig184_6827_8311_-.
- a tRNAHis + L-histidine + ATP -> an L-histidyl-[tRNAHis] + diphosphate + AMP in the cytosol. HISTIDINE--TRNA-LIGASE-RXN, encoded by (bin_134_contig376_540_1244_-) or (bin_134_contig376_1292_1591_-) or (bin_134_contig376_2_415_-).
- L-lysine + a tRNALys + ATP -> an L-lysyl-[tRNALys] + diphosphate + AMP in the cytosol. L-lysine-transfer RNA ligase, encoded by bin_134_contig696_3141_4955_+.
- initiator tRNAMet + L-methionine + ATP -> an L-methionyl-[initiator tRNAMet] + diphosphate + AMP in the cytosol. RXN-16165, encoded by (bin_134_contig244_797_1177_+) or (bin_134_contig244_1146_3194_+).
- elongator tRNAMet + L-methionine + ATP -> an L-methionyl-[elongator tRNAMet] + diphosphate + AMP in the cytosol. L-methionine:tRNAMet ligase (AMP-forming), encoded by (bin_134_contig244_797_1177_+) or (bin_134_contig244_1146_3194_+).
- a tRNALeu + L-leucine + ATP -> an L-leucyl-[tRNALeu] + diphosphate + AMP in the cytosol. L-leucine:tRNALeu ligase (AMP-forming), encoded by (bin_134_contig234_4781_5062_-) or (bin_134_contig234_4118_4441_-) or (bin_134_contig234_3603_4112_-).
- a tRNAglu + L-glutamate + ATP -> an L-glutamyl-[tRNAGlu] + diphosphate + AMP in the cytosol. Glutamate--tRNA ligase, encoded by (bin_134_contig137_595_1041_-) or (bin_134_contig137_1390_1719_-) or (bin_134_contig137_1749_2735_-).

Subsystem: tRNA charging